One subsystem of Path2Models BMID000000142105, a genome-scale metabolic model of Acidovorax sp. KKS102: 37 reactions and 56 genes.
The model assigns no subsystems; reactions are grouped by the KEGG pathway of their KEGG reaction, so a group may be only a fragment of its pathway. Arrows are two-way because the pipeline did not curate directions.

1. Acetyl-CoA:acetyl-CoA C-acetyltransferase, EC 2.3.1.16, 2.3.1.9
   CoA + acetoacetyl-CoA(4-) <=> 2 acetyl-CoA(4-)  (intracellular)
   Genes: C380_03365 or C380_03940 or C380_12285 or C380_13370 or C380_20075 or C380_20660

2. acetyl-CoA:enzyme N6-(dihydrolipoyl)lysine S-acetyltransferase, EC 2.3.1.12
   dihydrolipoylprotein + acetyl-CoA(4-) <=> CoA + [Dihydrolipoyllysine-residue acetyltransferase] S-acetyldihydrolipoyllysine  (intracellular)
   Genes: C380_11415 or C380_10915 or C380_11245 or C380_11410 or C380_11420 or C380_16510

3. R03270, EC 1.2.4.1
   H(+) + [Dihydrolipoyllysine-residue acetyltransferase] S-acetyldihydrolipoyllysine + Thiamine diphosphate <=> 2-Hydroxyethyl-ThPP + Enzyme N6-(lipoyl)lysine  (intracellular)
   Genes: C380_11410 or C380_16510 or C380_10915 or C380_11245 or C380_11415 or C380_11420

4. pyruvate:thiamin diphosphate acetaldehydetransferase (decarboxylating), EC 1.2.4.1, 2.2.1.6, 4.1.1.1
   H(+) + H(+) + pyruvate + Thiamine diphosphate <=> CO(2) + 2-Hydroxyethyl-ThPP  (intracellular)
   Genes: C380_11410 or C380_16510 or C380_07095 or C380_09665 or C380_09670 or C380_10915 or C380_11245 or C380_11415 or C380_11420

5. GTP:oxaloacetate carboxy-lyase (adding GTP;phosphoenolpyruvate-forming), EC 4.1.1.32
   H(+) + oxaloacetate + GTP <=> CO(2) + GDP(2-) + phosphoenolpyruvate  (intracellular)
   Genes: C380_00900 or C380_18335

6. ITP:oxaloacetate carboxy-lyase (adding ITP; phosphoenolpyruvate-forming), EC 4.1.1.32, 4.1.1.49
   H(+) + CO(2) + phosphoenolpyruvate + IDP <=> ITP(3-) + oxaloacetate  (intracellular)
   Genes: C380_00900 or C380_18335

7. (S)-malate:NAD+ oxidoreductase, EC 1.1.1.299, 1.1.1.37, 1.1.1.38
   H(+) + NADH(2-) + oxaloacetate <=> NAD(+) + (S)-malate  (intracellular)
   Genes: C380_16910

8. (S)-malate hydro-lyase (fumarate-forming), EC 4.2.1.2
   H2O + fumarate(2-) <=> (S)-malate  (intracellular)
   Genes: C380_15695 or C380_15700

9. (S)-Malate:NADP+ oxidoreductase(oxaloacetate-decarboxylating), EC 1.1.1.38, 1.1.1.39, 1.1.1.40, 4.1.1.3
   CO(2) + pyruvate + NADPH <=> NADP(+) + (S)-malate  (intracellular)
   Genes: C380_05340 or C380_23650

10. acetyl-CoA:glyoxylate C-acetyltransferase (thioester-hydrolysing, carboxymethyl-forming), EC 2.3.3.9, 4.1.3.2
   H2O + acetyl-CoA(4-) + glyoxylate <=> H(+) + CoA + (S)-malate  (intracellular)
   Genes: C380_22345

11. (S)-malate:NAD+ oxidoreductase (decarboxylating), EC 1.1.1.38, 1.1.1.39, 1.1.1.40, 4.1.1.3
   NAD(+) + (S)-malate <=> NADH(2-) + CO(2) + pyruvate  (intracellular)
   Genes: C380_05340 or C380_23650

12. phosphate:oxaloacetate carboxy-lyase (adding phosphate;phosphoenolpyruvate-forming), EC 4.1.1.31
   H(+) + oxaloacetate + phosphate <=> CO(2) + H2O + phosphoenolpyruvate  (intracellular)
   Genes: C380_18335 or C380_00900

13. pyruvate:ferredoxin 2-oxidoreductase (CoA-acetylating), EC 1.2.7.-, 1.2.7.1
   H(+) + CO(2) + reduced ferredoxin + acetyl-CoA(4-) <=> CoA + oxidized ferredoxin + pyruvate  (intracellular)
   Genes: C380_10915 or C380_11245 or C380_11410 or C380_11415 or C380_11420 or C380_16510

14. ATP:pyruvate 2-O-phosphotransferase, EC 2.7.1.40
   pyruvate + ATP <=> H(+) + ADP + phosphoenolpyruvate  (intracellular)
   Genes: C380_22625 or C380_08370 or C380_08200 or C380_17060 or C380_17065

15. ATP:pyruvate,water phosphotransferase, EC 2.7.9.2
   H2O + pyruvate + ATP <=> 2 H(+) + AMP + phosphoenolpyruvate + phosphate  (intracellular)
   Genes: C380_08200 or C380_17060 or C380_17065 or C380_22625

16. NTP:pyruvate O2-phosphotransferase, EC 2.7.1.40
   pyruvate + ribonucleoside triphosphate <=> ribonucleoside diphosphate + phosphoenolpyruvate  (intracellular)
   Genes: C380_22625 or C380_08200 or C380_17060 or C380_17065

17. ATP:oxaloacetate carboxy-lyase (transphosphorylating;phosphoenolpyruvate-forming), EC 4.1.1.49
   CO(2) + ADP + phosphoenolpyruvate <=> ATP + oxaloacetate  (intracellular)
   Genes: C380_00900 or C380_18335

18. (S)-Lactate:oxaloacetate oxidoreductase, EC 1.1.99.7
   pyruvate + (S)-malate <=> (S)-lactate + oxaloacetate  (intracellular)
   Genes: C380_07015 or C380_11935

19. (S)-Lactate:ferricytochrome-c 2-oxidoreductase, EC 1.1.2.3
   2 H(+) + pyruvate + 2 ferrocytochrome c <=> (S)-lactate + 2 ferricytochrome c  (intracellular)
   Genes: C380_07015 or C380_11935

20. (S)-Lactate:NAD+ oxidoreductase, EC 1.1.1.27
   H(+) + NADH(2-) + pyruvate <=> (S)-lactate + NAD(+)  (intracellular)
   Genes: C380_07015 or C380_11935

21. Acetaldehyde:NAD+ oxidoreductase, EC 1.17.1.4, 1.2.1.18, 1.2.1.19, 1.2.1.21, 1.2.1.22, 1.2.1.24, 1.2.1.28, 1.2.1.3, 1.2.1.31, 1.2.1.32, 1.2.1.36, 1.2.1.39, 1.2.1.41, 1.2.1.46, 1.2.1.47, 1.2.1.48, 1.2.1.5, 1.2.1.69, 1.2.1.8, 1.5.1.12
   H2O + acetaldehyde + NAD(+) <=> 2 H(+) + NADH(2-) + acetate  (intracellular)
   Genes: C380_07075 or C380_09465 or C380_10495 or C380_19545

22. Acetyl-CoA:propanoate CoA-transferase, EC 2.8.3.1
   acetate + propionyl-CoA(4-) <=> acetyl-CoA(4-) + propionate  (intracellular)
   Genes: C380_22340

23. acetyl-CoA:3-methyl-2-oxobutanoate C-acetyltransferase (thioester-hydrolysing, carboxymethyl-forming), EC 2.3.3.13, 4.1.3.12
   H2O + acetyl-CoA(4-) + 3-methyl-2-oxobutanoate <=> H(+) + CoA + (2S)-2-isopropylmalate(2-)  (intracellular)
   Genes: C380_00230 or C380_09685

24. acetaldehyde:NAD+ oxidoreductase (CoA-acetylating), EC 1.2.1.10
   H(+) + NADH(2-) + acetyl-CoA(4-) <=> CoA + acetaldehyde + NAD(+)  (intracellular)
   Genes: C380_15910

25. Acetaldehyde:NADP+ oxidoreductase, EC 1.2.1.3, 1.2.1.4, 1.2.1.5
   H2O + NADP(+) + acetaldehyde <=> 2 H(+) + acetate + NADPH  (intracellular)
   Genes: C380_07075 or C380_09465 or C380_10495 or C380_19545

26. ATP:acetate adenylyltransferase, EC 6.2.1.1
   H(+) + acetate + ATP <=> diphosphate(3-) + acetyl AMP  (intracellular)
   Genes: C380_15660

27. acetyl adenylate:CoA acetyltransferase, EC 6.2.1.1
   H(+) + AMP + acetyl-CoA(4-) <=> CoA + acetyl AMP  (intracellular)
   Genes: C380_15660

28. Acetyl phosphate phosphohydrolase, EC 3.6.1.7
   H2O + acetyl phosphate(2-) <=> H(+) + acetate + phosphate  (intracellular)
   Genes: C380_00075

29. Acetate:CoA ligase (ADP-forming), EC 6.2.1.13
   CoA + acetate + ATP <=> acetyl-CoA(4-) + ADP + phosphate  (intracellular)
   Genes: C380_15660

30. Acetyl-CoA:carbon-dioxide ligase (ADP-forming), EC 6.4.1.2
   H(+) + malonyl-CoA(5-) + ADP + phosphate <=> acetyl-CoA(4-) + ATP + bicarbonate  (intracellular)
   Genes: C380_07415 or C380_16460 or C380_19865 or C380_19870

31. Acetyl-CoA:formate C-acetyltransferase, EC 1.97.1.4, 2.3.1.54
   CoA + pyruvate <=> acetyl-CoA(4-) + formate  (intracellular)
   Genes: C380_10915 or C380_11245 or C380_11410 or C380_11415 or C380_11420 or C380_16510

32. enzyme N6-(dihydrolipoyl)lysine:NAD+ oxidoreductase, EC 1.8.1.4
   H(+) + NADH(2-) + Enzyme N6-(lipoyl)lysine <=> dihydrolipoylprotein + NAD(+)  (intracellular)
   Genes: C380_10915 or C380_11245 or C380_11420 or C380_10905 or C380_10910 or C380_11410 or C380_11415 or C380_16510

33. (R)-Lactate:NAD+ oxidoreductase, EC 1.1.1.28
   H(+) + NADH(2-) + pyruvate <=> (R)-lactate + NAD(+)  (intracellular)
   Genes: C380_00970 or C380_06010

34. (R)-Lactaldehyde:NAD+ oxidoreductase, EC 1.1.1.21, 1.1.1.78, 1.1.1.79
   H(+) + NADH(2-) + methylglyoxal <=> NAD(+) + (R)-lactaldehyde  (intracellular)
   Genes: C380_20520

35. (S)-malate:NADP+ oxidoreductase, EC 1.1.1.299, 1.1.1.82
   H(+) + oxaloacetate + NADPH <=> NADP(+) + (S)-malate  (intracellular)
   Genes: C380_16910

36. (R)-S-Lactoylglutathione methylglyoxal-lyase (isomerizing), EC 4.4.1.5
   methylglyoxal + glutathione <=> (R)-S-lactoylglutathionate(1-)  (intracellular)
   Genes: C380_11965 or C380_12075

37. Succinate:ubiquinone oxidoreductase, EC 1.3.5.1
   succinate(2-) + Ubiquinone <=> Ubiquinol + fumarate(2-)  (intracellular)
   Genes: C380_11795 or C380_16920 or C380_16925 or C380_16930 or C380_16935

Subsystem: Pyruvate metabolism